One subsystem of SRR9220057.asm1 (Gibbons-Lab/2021_microbiome_course_data), a genome-scale metabolic model of an organism or community that the file does not name: 8 reactions and 6 genes.
The model file names no subsystems; reactions are grouped by the subsystem or pathway that their identifiers have in BiGG, VMH, KEGG or MetaCyc, so a group may be only a fragment of its pathway.

1. Adenosylcobinamide-phosphate synthase, EC 6.3.1.10
   Adenosyl-cobyric acid + 1-Aminopropan-2-ol + ATP => Adenosyl cobinamide + ADP + H+ + Phosphate  (cytosol)
   Genes: k141_2230_70
   KEGG R07302; MetaNetX MNXR95438

2. Adenosylcobinamide-phosphate synthase, EC 6.3.1.10
   Adenosyl-cobyric acid + D-1-Aminopropan-2-ol O-phosphate + ATP => Adenosyl cobinamide phosphate + ADP + H+ + Phosphate  (cytosol)
   Genes: k141_109_2 or k141_2230_70
   Rhea 21896, 21897; KEGG R06529; MetaNetX MNXR95439

3. Hydroxymethylpyrimidine kinase (CTP)
   4-Amino-5-hydroxymethyl-2-methylpyrimidine + CTP => 4-Amino-2-methyl-5-phosphomethylpyrimidine + CDP + H+  (cytosol)
   Genes: k141_2677_7
   MetaNetX MNXR143165

4. Hydroxymethylpyrimidine kinase (UTP)
   4-Amino-5-hydroxymethyl-2-methylpyrimidine + UTP => 4-Amino-2-methyl-5-phosphomethylpyrimidine + H+ + UDP  (cytosol)
   Genes: k141_2677_7
   MetaNetX MNXR143166

5. Hydroxymethylpyrimidine kinase (GTP)
   4-Amino-5-hydroxymethyl-2-methylpyrimidine + GTP => 4-Amino-2-methyl-5-phosphomethylpyrimidine + GDP + H+  (cytosol)
   Genes: k141_2677_7
   MetaNetX MNXR143167

6. 5,10-methylenetetrahydrofolate reductase (FADH2), EC 1.7.99.5
   FADH2 + H+ + 5,10-Methylenetetrahydrofolate => 5-Methyltetrahydrofolate + FAD  (cytosol)
   Genes: k141_2766_1
   MetaNetX MNXR101753

7. Phosphopantothenate-cysteine ligase, EC 6.3.2.5
   D-4'-Phosphopantothenate + CTP + L-Cysteine => N-((R)-4-Phosphopantothenoyl)-L-cysteine + CDP + H+ + Phosphate  (cytosol)
   Genes: k141_3189_27
   MetaNetX MNXR103118

8. Protoporphyrinogen oxidase (anaerobic, menaquinone)
   3 Menaquinone 8 + Protoporphyrinogen IX => 3 Menaquinol 8 + Protoporphyrin  (cytosol)
   Genes: k141_2516_1
   Rhea 30575, 30576; MetaNetX MNXR103129

Subsystem: Vitamins and Cofactor Biosynthesis